Transport reactions in Homo sapiens (part 18 of 20)
Subsystem of blankName (saracardoso/Metabolic_Models), a genome-scale metabolic model of Homo sapiens. It holds 4034 reactions and 586 genes.

reaction | equation | compartment | EC | gene rule | PMID
MAR05031 | adenosine [cytosol] ⇌ adenosine [mitochondria] | several | - | SLC29A1 | 12838422, 12006583, 14747464, 16595656, 17187757, 17279066, 7479738
MAR07714 | adenosine [cytosol] ⇌ adenosine [lysosome] | several | - | SLC29A3 | -
MAR11395: Adenosine Transport Cnt3 | adenosine [extracellular] + H+ [extracellular] → adenosine [cytosol] + H+ [cytosol] | several | - | SLC29A4 or SLC28A3 | - Closed in the default model.
MAR05042 | inosine [cytosol] ⇌ inosine [extracellular] | several | - | SLC29A1 or SLC29A2 | 12838422, 12006583, 14747464, 16595656, 17187757, 17279066, 7479738
MAR06353 | inosine [extracellular] + Na+ [extracellular] → inosine [cytosol] + Na+ [cytosol] | several | - | SLC28A2 or SLC28A3 | 12856181, 10772724 Closed in the default model.
MAR06357 | inosine [extracellular] + 2 Na+ [extracellular] → inosine [cytosol] + 2 Na+ [cytosol] | several | - | SLC28A3 | 12856181 Closed in the default model.
MAR11415: Inosine Transport in via Proton Symport, Reversible | H+ [extracellular] + inosine [extracellular] → H+ [cytosol] + inosine [cytosol] | several | - | SLC28A3 | - Closed in the default model.
MAR04861 | inositol [cytosol] ⇌ inositol [extracellular] | several | - | SLC2A13 | 10785372, 1313850, 1992775, 3085711, 7822436, 8240303
MAR08911 | inositol [extracellular] + Na+ [extracellular] → inositol [cytosol] + Na+ [cytosol] | several | - | SLC5A3 | -
MAR04860 | inositol [cytosol] → inositol [endoplasmic reticulum] | several | - | - | 10785372, 1313850, 1992775, 3085711, 7822436, 8240303 Closed in the default model.
MAR08912 | inositol [extracellular] + 2 Na+ [extracellular] → inositol [cytosol] + 2 Na+ [cytosol] | several | - | SLC5A11 or SLC5A3 | -
MAR09611 | H+ [extracellular] + inositol [extracellular] → H+ [cytosol] + inositol [cytosol] | several | - | SLC2A13 | -
MAR04958 | ribose [cytosol] ⇌ ribose [extracellular] | several | - | - | 15234337
MAR01707: Ribose Transport in via Proton Symporter | H+ [extracellular] + ribose [extracellular] → H+ [cytosol] + ribose [cytosol] | several | - | - | 15234337 Closed in the default model.
MAR04983 | Na+ [extracellular] + thymidine [extracellular] → Na+ [cytosol] + thymidine [cytosol] | several | - | SLC28A1 | 12856181, 10772724 Closed in the default model.
MAR05034 | thymidine [cytosol] ⇌ thymidine [extracellular] | several | - | SLC29A1 or SLC29A2 | 12838422, 12006583, 14747464, 16595656, 17187757, 17279066, 7479738
MAR06356 | 2 Na+ [extracellular] + thymidine [extracellular] → 2 Na+ [cytosol] + thymidine [cytosol] | several | - | SLC28A3 | 12856181 Closed in the default model.
MAR05033 | thymidine [cytosol] ⇌ thymidine [mitochondria] | several | - | SLC29A1 | 12838422, 12006583, 14747464, 16595656, 17187757, 17279066, 7479738
MAR07726 | thymidine [cytosol] ⇌ thymidine [lysosome] | several | - | SLC29A3 | -
MAR11417: Thymidine Transport in via Proton Symport Reversible | H+ [extracellular] + thymidine [extracellular] → H+ [cytosol] + thymidine [cytosol] | several | - | SLC28A3 | - Closed in the default model.
MAR04989 | nicotinate [cytosol] ⇌ nicotinate [extracellular] | several | - | - | 17928533
MAR07154: Transport of Nicotinate | H+ [extracellular] + nicotinate [extracellular] → H+ [cytosol] + nicotinate [cytosol] | several | - | SLC22A13 | 18411268, 15728713 Closed in the default model.
MAR09896: Nicotinate Transport by Smct1 | Na+ [extracellular] + nicotinate [extracellular] → Na+ [cytosol] + nicotinate [cytosol] | several | - | SLC5A8 | - Closed in the default model.
MAR04992 | creatine [cytosol] ⇌ creatine [extracellular] | several | - | SLC6A8 | 11165387, 12110547, 12145274, 15918910, 3896131, 9386672
MAR08429 | creatine [extracellular] + 2 Na+ [extracellular] → creatine [cytosol] + 2 Na+ [cytosol] | several | - | SLC6A8 | -
MAR08428 | creatine [cytosol] → creatine [mitochondria] | several | - | - | - Closed in the default model.
MAR05003 | cytidine [cytosol] ⇌ cytidine [extracellular] | several | - | SLC29A1 or SLC29A2 | 12838422, 12006583, 14747464, 16595656, 17187757, 17279066, 7479738
MAR05038 | cytidine [extracellular] + Na+ [extracellular] → cytidine [cytosol] + Na+ [cytosol] | several | - | SLC28A1 | 12856181, 10772724 Closed in the default model.
MAR07723 | cytidine [cytosol] ⇌ cytidine [mitochondria] | several | - | SLC29A1 | -
MAR08447 | cytidine [cytosol] → cytidine [nucleus] | several | - | - | - Closed in the default model.
MAR07722 | cytidine [cytosol] ⇌ cytidine [lysosome] | several | - | SLC29A3 | -
MAR06361 | cytidine [extracellular] + 2 Na+ [extracellular] → cytidine [cytosol] + 2 Na+ [cytosol] | several | - | SLC28A3 | 12856181 Closed in the default model.
MAR11397: Cytidine Transport in via Proton Symport, Reversible | cytidine [extracellular] + H+ [extracellular] → cytidine [cytosol] + H+ [cytosol] | several | - | SLC28A3 | - Closed in the default model.
MAR05008 | deoxyuridine [cytosol] ⇌ deoxyuridine [extracellular] | several | - | SLC29A1 or SLC29A2 | 12838422, 12006583, 14747464, 16595656, 17187757, 17279066, 7479738
MAR06352 | deoxyuridine [extracellular] + Na+ [extracellular] → deoxyuridine [cytosol] + Na+ [cytosol] | several | - | SLC28A2 or SLC28A1 or SLC28A3 | 12856181, 10772724 Closed in the default model.
MAR08868 | deoxyuridine [cytosol] → deoxyuridine [nucleus] | several | - | - | - Closed in the default model.
MAR06362 | deoxyuridine [extracellular] + 2 Na+ [extracellular] → deoxyuridine [cytosol] + 2 Na+ [cytosol] | several | - | SLC28A3 | 12856181 Closed in the default model.
MAR05013 | spermine [cytosol] ⇌ spermine [extracellular] | several | - | SLC22A1 | 1526979
MAR11317: Spermine Transport via Proton Antiport | H+ [cytosol] + spermine [extracellular] → H+ [extracellular] + spermine [cytosol] | several | - | - | 21749716 Closed in the default model.
MAR05021 | ascorbate [extracellular] + Na+ [extracellular] → ascorbate [cytosol] + Na+ [cytosol] | several | - | SLC23A2 or SLC23A1 | 14977409 Closed in the default model.
MAR08618 | ascorbate [cytosol] ⇌ ascorbate [extracellular] | several | - | - | -
MAR06275 | ascorbate [extracellular] + 2 Na+ [extracellular] → ascorbate [cytosol] + 2 Na+ [cytosol] | several | - | SLC23A2 or SLC23A1 | 12845532 Closed in the default model.
MAR06864: Transport of L-Ascorbate by Svct1 Or Svct2 Transporter | ascorbate [extracellular] + ATP [cytosol] + H2O [cytosol] + 2 Na+ [extracellular] → ADP [cytosol] + ascorbate [cytosol] + H+ [cytosol] + 2 Na+ [cytosol] + Pi [cytosol] | several | - | SLC23A2 or SLC23A1 | 18094143, 11396616, 17222174 Closed in the default model.
MAR05035 | uridine [cytosol] ⇌ uridine [extracellular] | several | - | SLC29A1 or SLC29A2 | 12838422, 12006583, 14747464, 16595656, 17187757, 17279066, 7479738
MAR06351 | Na+ [extracellular] + uridine [extracellular] → Na+ [cytosol] + uridine [cytosol] | several | - | SLC28A2 or SLC28A1 | 12856181, 10772724 Closed in the default model.
MAR07719 | uridine [cytosol] ⇌ uridine [mitochondria] | several | - | SLC29A1 | -
MAR08862 | uridine [cytosol] → uridine [nucleus] | several | - | - | - Closed in the default model.
MAR07718 | uridine [cytosol] ⇌ uridine [lysosome] | several | - | SLC29A3 | -
MAR06358 | 2 Na+ [extracellular] + uridine [extracellular] → 2 Na+ [cytosol] + uridine [cytosol] | several | - | SLC28A3 | 12856181 Closed in the default model.
MAR11418: Uridine Transport in via Proton Symport Reversible | H+ [extracellular] + uridine [extracellular] → H+ [cytosol] + uridine [cytosol] | several | - | SLC28A3 | - Closed in the default model.
MAR05039 | deoxyadenosine [extracellular] + Na+ [extracellular] → deoxyadenosine [cytosol] + Na+ [cytosol] | several | - | SLC28A1 | 12856181, 10772724 Closed in the default model.
MAR06367 | deoxyadenosine [cytosol] ⇌ deoxyadenosine [extracellular] | several | - | SLC29A1 or SLC29A2 | 12838422, 12006583, 14747464, 16595656, 17187757, 17279066, 7479738
MAR06363 | deoxyadenosine [extracellular] + 2 Na+ [extracellular] → deoxyadenosine [cytosol] + 2 Na+ [cytosol] | several | - | SLC28A3 | 12856181 Closed in the default model.
MAR05040 | deoxycytidine [extracellular] + Na+ [extracellular] → deoxycytidine [cytosol] + Na+ [cytosol] | several | - | SLC28A1 | 12856181, 10772724 Closed in the default model.
MAR06368 | deoxycytidine [cytosol] ⇌ deoxycytidine [extracellular] | several | - | SLC29A1 or SLC29A2 | 12838422, 12006583, 14747464, 16595656, 17187757, 17279066, 7479738
MAR06364 | deoxycytidine [extracellular] + 2 Na+ [extracellular] → deoxycytidine [cytosol] + 2 Na+ [cytosol] | several | - | SLC28A3 | 12856181 Closed in the default model.
MAR08475 | deoxycytidine [cytosol] ⇌ deoxycytidine [mitochondria] | several | - | SLC29A1 or SLC29A2 | 12838422, 12006583, 14747464, 16595656, 17187757, 17279066, 7479738
MAR08476 | deoxycytidine [cytosol] ⇌ deoxycytidine [nucleus] | several | - | SLC29A1 or SLC29A2 | 12838422, 12006583, 14747464, 16595656, 17187757, 17279066, 7479738
MAR05041 | deoxyguanosine [extracellular] + Na+ [extracellular] → deoxyguanosine [cytosol] + Na+ [cytosol] | several | - | SLC28A2 | 12856181, 10772724 Closed in the default model.
MAR06366 | deoxyguanosine [cytosol] ⇌ deoxyguanosine [extracellular] | several | - | SLC29A1 or SLC29A2 | 12838422, 12006583, 14747464, 16595656, 17187757, 17279066, 7479738
MAR06359 | deoxyguanosine [extracellular] + 2 Na+ [extracellular] → deoxyguanosine [cytosol] + 2 Na+ [cytosol] | several | - | SLC28A3 | 12856181 Closed in the default model.
MAR04997 | deoxyguanosine [cytosol] → deoxyguanosine [mitochondria] | several | - | SLC29A1 or SLC29A2 | 12006583, 16595656, 17187757, 3566277
MAR05444 | ATP [cytosol] + H2O [cytosol] + S-glutathionyl-2-4-dinitrobenzene [cytosol] → ADP [cytosol] + H+ [cytosol] + Pi [cytosol] + S-glutathionyl-2-4-dinitrobenzene [extracellular] | several | - | ABCC5 | -
MAR05445 | ATP [cytosol] + H2O [cytosol] + S-glutathionyl-ethacrynic acid [cytosol] → ADP [cytosol] + H+ [cytosol] + Pi [cytosol] + S-glutathionyl-ethacrynic acid [extracellular] | several | - | ABCC5 | -
MAR05987 | Fe2+ [extracellular] + H+ [extracellular] → Fe2+ [cytosol] + H+ [cytosol] | several | - | SLC11A1 or SLC11A2 or SLC40A1 | 14530970
MAR09197 | Fe2+ [cytosol] → Fe2+ [extracellular] | several | - | SLC40A1 | -
MAR05420 | Fe2+ [cytosol] → Fe2+ [mitochondria] | several | - | SLC25A37 or SLC25A28 | -
MAR01046: Transport of Iron (Fe2+), Mitochondrial | Fe2+ [cytosol] + H+ [inner mitochondria] → Fe2+ [mitochondria] + H+ [mitochondria] | several | - | - | 10383398, 12755454 Closed in the default model.
MAR05989 | H+ [extracellular] + zinc [extracellular] → H+ [cytosol] + zinc [cytosol] | several | - | SLC7A6 or SLC39A14 or SLC11A2 or SLC39A8 or SLC39A5 or SLC39A6 or SLC39A3 or SLC39A1 or SLC39A4 or SLC39A2 or SLC39A10 | 14530970
MAR06370 | zinc [cytosol] → zinc [extracellular] | several | - | SLC30A1 | 12748859
MAR06059 | H+ [extracellular] + thiamin [extracellular] → H+ [cytosol] + thiamin [cytosol] | several | - | SLC19A2 or SLC19A3 | 14770311 Closed in the default model.
MAR07592: Transport of Thiamine | ATP [cytosol] + H2O [cytosol] + thiamin [cytosol] → ADP [cytosol] + H+ [cytosol] + Pi [cytosol] + thiamin [extracellular] | several | - | - | 10964259, 8254515 Closed in the default model.
MAR11320: Thiamine Transprot (Passive - Red Blood Cell) | thiamin [extracellular] → thiamin [cytosol] | several | - | - | 21749716 Closed in the default model.
MAR11433: Thiamine Transport in via Proton Antiport | H+ [cytosol] + thiamin [extracellular] ⇌ H+ [extracellular] + thiamin [cytosol] | several | - | SLC19A2 or SLC19A3 | -
MAR06109 | bilirubin [extracellular] + HCO3- [cytosol] + S-glutathionyl-2-4-dinitrobenzene [cytosol] → bilirubin [cytosol] + HCO3- [extracellular] + S-glutathionyl-2-4-dinitrobenzene [extracellular] | several | - | SLCO1A2 and SLCO1B3 | 14579113, 11076396 Closed in the default model.
MAR06110 | bilirubin [extracellular] + HCO3- [cytosol] + S-glutathionyl-ethacrynic acid [cytosol] → bilirubin [cytosol] + HCO3- [extracellular] + S-glutathionyl-ethacrynic acid [extracellular] | several | - | SLCO1A2 and SLCO1B3 | 14579113, 11076396 Closed in the default model.
MAR06185 | HCO3- [cytosol] + prostaglandin D2 [extracellular] + S-glutathionyl-2-4-dinitrobenzene [cytosol] → HCO3- [extracellular] + prostaglandin D2 [cytosol] + S-glutathionyl-2-4-dinitrobenzene [extracellular] | several | - | SLCO1B1 | 14579113, 11076396 Closed in the default model.
MAR06186 | HCO3- [cytosol] + prostaglandin D2 [extracellular] + S-glutathionyl-ethacrynic acid [cytosol] → HCO3- [extracellular] + prostaglandin D2 [cytosol] + S-glutathionyl-ethacrynic acid [extracellular] | several | - | SLCO1B1 | 14579113, 11076396 Closed in the default model.
MAR06201 | HCO3- [cytosol] + prostaglandin F2alpha [extracellular] + S-glutathionyl-ethacrynic acid [cytosol] → HCO3- [extracellular] + prostaglandin F2alpha [cytosol] + S-glutathionyl-ethacrynic acid [extracellular] | several | - | SLCO1B1 | 14579113, 11076396 Closed in the default model.
MAR06354 | deoxyinosine [extracellular] + Na+ [extracellular] → deoxyinosine [cytosol] + Na+ [cytosol] | several | - | SLC28A2 or SLC28A3 | 12856181, 10772724 Closed in the default model.
MAR06369 | deoxyinosine [cytosol] → deoxyinosine [extracellular] | several | - | SLC29A1 or SLC29A2 | 12838422, 12006583, 14747464, 16595656, 17187757, 17279066, 7479738
MAR06365 | deoxyinosine [extracellular] + 2 Na+ [extracellular] → deoxyinosine [cytosol] + 2 Na+ [cytosol] | several | - | SLC28A3 | 12856181 Closed in the default model.
MAR06991 | nitrite [cytosol] ⇌ nitrite [extracellular] | several | - | - | -
MAR12088: Nitrite Dioxide Transport, Assumed Diffusion | H+ [extracellular] + nitrite [extracellular] → H+ [cytosol] + nitrite [cytosol] | several | - | - | - Closed in the default model.
MAR07629 | ATP [cytosol] + 2 Ca2+ [cytosol] + H2O [cytosol] → ADP [cytosol] + 2 Ca2+ [extracellular] + H+ [cytosol] + Pi [cytosol] | several | 3.6.3.8 | ATP2C1 or ATP2B4 or ATP2C2 or ATP2B3 or ATP2B1 or ATP2A3 or ATP2B2 or ATP2A2 or ATP2A1 | - Closed in the default model.
MAR01529: Na+/Ca2+-NH4+ Antiport | Ca2+ [extracellular] + 4 Na+ [cytosol] + NH4+ [extracellular] ⇌ Ca2+ [cytosol] + 4 Na+ [extracellular] + NH4+ [cytosol] | several | - | SLC24A1 or SLC24A2 | 10484410, 10662833, 11294880, 12379639, 14770312, 9478004
MAR07630 | Ca2+ [cytosol] + 3 Na+ [extracellular] → Ca2+ [extracellular] + 3 Na+ [cytosol] | several | - | SLC8A3 or SLC8A2 or SLC8A1 | - Closed in the default model.
MAR11311: Calcium (Ca+2) Transport via Diffusion (Extracellular to Cytosol) | Ca2+ [extracellular] → Ca2+ [cytosol] | several | - | - | 21749716 Closed in the default model.
MAR07631 | Ca2+ [cytosol] + K+ [cytosol] + 4 Na+ [extracellular] → Ca2+ [extracellular] + K+ [extracellular] + 4 Na+ [cytosol] | several | - | SLC24A1 or SLC24A4 or SLC24A2 or SLC24A3 or SLC24A5 | - Closed in the default model.
MAR07632 | Ca2+ [cytosol] + 4 Na+ [extracellular] + NH3 [cytosol] → Ca2+ [extracellular] + 4 Na+ [cytosol] + NH3 [extracellular] | several | - | SLC24A1 or SLC24A2 | -
MAR00119: Ca ATPase | ATP [cytosol] + Ca2+ [cytosol] + H2O [cytosol] → ADP [cytosol] + Ca2+ [extracellular] + H+ [extracellular] + Pi [cytosol] | several | 3.6.3.6 | ATP2B4 or ATP2B3 or ATP2B1 or ATP2B2 | 7876199, 8396145 Closed in the default model.
MAR10371: Transport of Homocarnosine | Ca2+ [cytosol] + H+ [extracellular] + homocarnosine [cytosol] → Ca2+ [extracellular] + H+ [cytosol] + homocarnosine [extracellular] | several | - | - | 24514908 Closed in the default model.
MAR07639 | D-aspartate [extracellular] + H+ [extracellular] + K+ [cytosol] + 3 Na+ [extracellular] → D-aspartate [cytosol] + H+ [cytosol] + K+ [extracellular] + 3 Na+ [cytosol] | several | - | SLC1A3 or SLC1A6 or SLC1A1 or SLC1A2 or SLC1A7 | - Closed in the default model.
MAR07640 | D-aspartate [cytosol] ⇌ D-aspartate [peroxisome] | several | - | - | -
MAR07809: D-Aspartate Transport, Extracellular | D-aspartate [cytosol] ⇌ D-aspartate [extracellular] | several | - | - | -
MAR07650 | ATP [cytosol] + estradiol-17beta 3-glucuronide [cytosol] + H2O [cytosol] → ADP [cytosol] + estradiol-17beta 3-glucuronide [extracellular] + H+ [cytosol] + Pi [cytosol] | several | - | ABCC4 | -
MAR07651 | estradiol-17beta 3-glucuronide [extracellular] + HCO3- [cytosol] → estradiol-17beta 3-glucuronide [cytosol] + HCO3- [extracellular] | several | - | SLCO1A2 or SLCO4A1 or SLCO1B3 or SLCO1B1 or SLCO1C1 | - Closed in the default model.
MAR07649 | estradiol-17beta 3-glucuronide [cytosol] ⇌ estradiol-17beta 3-glucuronide [endoplasmic reticulum] | several | - | SLCO1A2 or SLCO4A1 or SLCO1B3 or SLCO1B1 or SLCO1C1 | -
MAR09879: 17Beta-Estradiol 3-Glucosiduronic Acid Transport by ABCa8 | ATP [cytosol] + estradiol-17beta 3-glucuronide [extracellular] + H2O [cytosol] → ADP [cytosol] + estradiol-17beta 3-glucuronide [cytosol] + H+ [cytosol] + Pi [cytosol] | several | - | ABCA8 | - Closed in the default model.
MAR07666 | biotin [extracellular] + H+ [extracellular] → biotin [cytosol] + H+ [cytosol] | several | - | SLC16A1 | -
MAR07665 | biotin [cytosol] ⇌ biotin [nucleus] | several | - | - | -
MAR06870: Release of Biotin Across the Basolatral Membrane | biotin [cytosol] → biotin [extracellular] | several | - | - | 1953660, 21749321
MAR07667 | ATP [cytosol] + biotin [extracellular] + H2O [cytosol] + 2 Na+ [extracellular] → ADP [cytosol] + biotin [cytosol] + H+ [cytosol] + 2 Na+ [cytosol] + Pi [cytosol] | several | - | SLC5A6 | -
MAR09609 | biotin [extracellular] + 2 Na+ [extracellular] → biotin [cytosol] + 2 Na+ [cytosol] | several | - | SLC5A6 | -
MAR00094: Biotin Transport via Sodium Symport | ATP [cytosol] + biotin [extracellular] + H2O [cytosol] + Na+ [extracellular] → ADP [cytosol] + biotin [cytosol] + H+ [cytosol] + Na+ [cytosol] + Pi [cytosol] | several | - | SLC5A6 | 10329687, 10334869, 12646417, 15561972, 9516450
MAR00095: Biotin Uptake (Antiport) | biotin [extracellular] + H+ [cytosol] → biotin [cytosol] + H+ [extracellular] | several | - | SLC19A3 | 14770311, 15623830 Closed in the default model.
MAR08015 | vitamin D3 [cytosol] → vitamin D3 [extracellular] | several | - | - | -
MAR08076 | 2 HCO3- [cytosol] + Na+ [cytosol] → 2 HCO3- [extracellular] + Na+ [extracellular] | several | - | SLC4A7 or SLC4A4 or SLC4A9 or SLC4A5 | - Closed in the default model.
MAR08077 | 3 HCO3- [cytosol] + Na+ [cytosol] → 3 HCO3- [extracellular] + Na+ [extracellular] | several | - | SLC4A7 or SLC4A4 or SLC4A9 or SLC4A5 | - Closed in the default model.
MAR08364 | acetone [extracellular] + H+ [extracellular] → acetone [cytosol] + H+ [cytosol] | several | - | SLC16A7 or SLC16A3 or SLC16A1 | -
MAR08365 | acetone [cytosol] + H+ [inner mitochondria] → acetone [mitochondria] + H+ [mitochondria] | several | - | SLC16A1 | -
MAR02222: Free Diffusion | acetone [mitochondria] → acetone [extracellular] | several | - | - | 4358819
MAR08635 | bilirubin [extracellular] + HCO3- [cytosol] → bilirubin [cytosol] + HCO3- [extracellular] | several | - | SLCO1B1 | - Closed in the default model.
MAR08922 | 2 ATP [cytosol] + 2 H2O [cytosol] + 3 L-metanephrine [cytosol] → 2 ADP [cytosol] + 2 H+ [cytosol] + 3 L-metanephrine [extracellular] + 2 Pi [cytosol] | several | - | - | -
MAR10480: Transport of Metanephrine | L-metanephrine [extracellular] → L-metanephrine [cytosol] | several | - | - | 24870542 Closed in the default model.
MAR01518: Metanephrine Secretion via Secretory Vesicle (ATP Driven) | ATP [cytosol] + H2O [cytosol] + L-metanephrine [cytosol] → ADP [cytosol] + H+ [cytosol] + L-metanephrine [extracellular] + Pi [cytosol] | several | 1.1.1.37 | - | - Closed in the default model.
MAR08923 | ATP [cytosol] + H2O [cytosol] + phylloquinone [extracellular] → ADP [cytosol] + H+ [cytosol] + phylloquinone [cytosol] + Pi [cytosol] | several | - | - | - Closed in the default model.
MAR07659: Transport of Vitamin K into Lymph | phylloquinone [cytosol] → phylloquinone [extracellular] | several | - | - | 18841274 Closed in the default model.
MAR08929 | D-proline [extracellular] + H+ [extracellular] → D-proline [cytosol] + H+ [cytosol] | several | - | SLC36A1 | -
MAR08988: D-Proline Transport, Extracellular | D-proline [cytosol] ⇌ D-proline [extracellular] | several | - | - | -
MAR08932 | HCO3- [cytosol] + prostaglandin D2 [extracellular] → HCO3- [extracellular] + prostaglandin D2 [cytosol] | several | - | SLCO2A1 | - Closed in the default model.
MAR09178 | etiocholanolone [cytosol] ⇌ etiocholanolone [extracellular] | several | - | - | -
MAR09180 | D-ornithine [cytosol] → D-ornithine [extracellular] | several | - | - | - Closed in the default model.
MAR11844: Transport of Ornithine, Extracellular Space | D-ornithine [cytosol] + H+ [extracellular] ⇌ D-ornithine [extracellular] + H+ [cytosol] | several | - | - | 12807890
MAR09195 | creatinine [cytosol] ⇌ creatinine [extracellular] | several | - | SLC22A2 | -
MAR09619 | creatinine [extracellular] + H+ [extracellular] → creatinine [cytosol] + H+ [cytosol] | several | - | SLC47A1 or SLC47A2 | - Closed in the default model.
MAR09649 | coproporphyrin I [cytosol] → coproporphyrin I [extracellular] | several | - | - | - Closed in the default model.
MAR11797: Transport by OATP1B Carriers into Extracellular Space | coproporphyrin I [extracellular] + HCO3- [cytosol] → coproporphyrin I [cytosol] + HCO3- [extracellular] | several | - | SLCO1B3 or SLCO1B1 | 26383540 Closed in the default model.
MAR11776: Transport by Atb Binding Cassette Transporter ABCc2 into Extracellular Space | ATP [cytosol] + coproporphyrin I [cytosol] + H2O [cytosol] → ADP [cytosol] + coproporphyrin I [extracellular] + H+ [cytosol] + Pi [cytosol] | several | 3.6.3.44 | ABCC2 | 19656454
MAR09650 | coproporphyrin III [cytosol] ⇌ coproporphyrin III [extracellular] | several | - | - | -
MAR11798: Transport by OATP1B Carriers into Extracellular Space | coproporphyrin III [extracellular] + HCO3- [cytosol] → coproporphyrin III [cytosol] + HCO3- [extracellular] | several | 3.6.3.44 | SLCO1B3 or SLCO1B1 or SLCO2B1 | 26383540 Closed in the default model.
MAR11799: Transport by Atb Binding Cassette Transporter ABCc2 into Extracellular Space | ATP [cytosol] + coproporphyrin III [cytosol] + H2O [cytosol] → ADP [cytosol] + coproporphyrin III [extracellular] + H+ [cytosol] + Pi [cytosol] | several | - | ABCC2 or ABCB6 | 19656454, 25573285 Closed in the default model.
MAR02116 | vitamin D3 [cytosol] + H+ [inner mitochondria] → H+ [mitochondria] + vitamin D3 [mitochondria] | several | - | FOSL1 | -
MAR01822: Vitamin D3 Transport from Mitochondria | vitamin D3 [mitochondria] → vitamin D3 [cytosol] | several | - | - | -
MAR01823: Vitamin D3 Transport in Mitochondria | vitamin D3 [cytosol] → vitamin D3 [mitochondria] | several | - | - | - Closed in the default model.
MAR02127 | calcitriol [cytosol] ⇌ calcitriol [mitochondria] | several | - | - | -
MAR02141 | calcitriol + H+ + NADPH + O2 → calcitetrol + H2O + NADP+ | mitochondria | 1.14.13.126 | CYP24A1 | -
MAR04743 | 5-aminolevulinate [cytosol] → 5-aminolevulinate [mitochondria] | several | - | - | - Closed in the default model.
MAR06332 | ATP [mitochondria] + dADP [cytosol] → ATP [cytosol] + dADP [mitochondria] | several | - | SLC25A19 | 14598172
MAR07804 | dADP [mitochondria] + dCDP [cytosol] ⇌ dADP [cytosol] + dCDP [mitochondria] | several | - | SLC25A19 | -
MAR06335 | ADP [mitochondria] + dADP [cytosol] → ADP [cytosol] + dADP [mitochondria] | several | - | SLC25A19 | 14598172
MAR07806 | dADP [mitochondria] + dGDP [cytosol] ⇌ dADP [cytosol] + dGDP [mitochondria] | several | - | SLC25A19 | -
MAR07812 | dADP [cytosol] + dUDP [mitochondria] ⇌ dADP [mitochondria] + dUDP [cytosol] | several | - | SLC25A19 | -
MAR07820 | dADP [cytosol] + dTDP [mitochondria] ⇌ dADP [mitochondria] + dTDP [cytosol] | several | - | SLC25A19 | -
MAR07831 | dADP [mitochondria] + dUTP [cytosol] → dADP [cytosol] + dUTP [mitochondria] | several | - | SLC25A19 | -
MAR07838 | dADP [mitochondria] + dTTP [cytosol] → dADP [cytosol] + dTTP [mitochondria] | several | - | SLC25A19 | -
MAR07844 | dADP [mitochondria] + dCTP [cytosol] → dADP [cytosol] + dCTP [mitochondria] | several | - | SLC25A19 | -
MAR07847 | dADP [mitochondria] + dGTP [cytosol] → dADP [cytosol] + dGTP [mitochondria] | several | - | SLC25A19 | -
MAR07854 | dADP [mitochondria] + dATP [cytosol] → dADP [cytosol] + dATP [mitochondria] | several | - | SLC25A19 | -
MAR07808 | dTDP [cytosol] + dUDP [mitochondria] ⇌ dTDP [mitochondria] + dUDP [cytosol] | several | - | SLC25A19 | -
MAR07818 | dGDP [cytosol] + dTDP [mitochondria] ⇌ dGDP [mitochondria] + dTDP [cytosol] | several | - | SLC25A19 | -
MAR07810 | dGDP [cytosol] + dUDP [mitochondria] ⇌ dGDP [mitochondria] + dUDP [cytosol] | several | - | SLC25A19 | -
MAR07824 | dCDP [mitochondria] + dGDP [cytosol] ⇌ dCDP [cytosol] + dGDP [mitochondria] | several | - | SLC25A19 | -
MAR07814 | dCDP [cytosol] + dUDP [mitochondria] ⇌ dCDP [mitochondria] + dUDP [cytosol] | several | - | SLC25A19 | -
MAR07822 | dCDP [cytosol] + dTDP [mitochondria] ⇌ dCDP [mitochondria] + dTDP [cytosol] | several | - | SLC25A19 | -
MAR07830 | dATP [cytosol] + dCDP [mitochondria] → dATP [mitochondria] + dCDP [cytosol] | several | - | SLC25A19 | -
MAR07825 | ADP [mitochondria] + dCDP [cytosol] → ADP [cytosol] + dCDP [mitochondria] | several | - | SLC25A19 | -
MAR07832 | dCDP [mitochondria] + dUTP [cytosol] → dCDP [cytosol] + dUTP [mitochondria] | several | - | SLC25A19 | -
MAR07826 | ATP [mitochondria] + dCDP [cytosol] → ATP [cytosol] + dCDP [mitochondria] | several | - | SLC25A19 | -
MAR07840 | dCDP [mitochondria] + dTTP [cytosol] → dCDP [cytosol] + dTTP [mitochondria] | several | - | SLC25A19 | -
MAR07841 | dCDP [mitochondria] + dCTP [cytosol] → dCDP [cytosol] + dCTP [mitochondria] | several | - | SLC25A19 | -
MAR07852 | dCDP [mitochondria] + dGTP [cytosol] → dCDP [cytosol] + dGTP [mitochondria] | several | - | SLC25A19 | -
MAR07815 | ATP [mitochondria] + dTDP [cytosol] → ATP [cytosol] + dTDP [mitochondria] | several | - | SLC25A19 | -
MAR07827 | dTDP [mitochondria] + dUTP [cytosol] → dTDP [cytosol] + dUTP [mitochondria] | several | - | SLC25A19 | -
MAR07816 | ADP [mitochondria] + dTDP [cytosol] → ADP [cytosol] + dTDP [mitochondria] | several | - | SLC25A19 | -
MAR07836 | dTDP [mitochondria] + dTTP [cytosol] → dTDP [cytosol] + dTTP [mitochondria] | several | - | SLC25A19 | -
MAR07856 | dTDP [cytosol] → dTDP [nucleus] | several | - | - | - Closed in the default model.
MAR07848 | dATP [cytosol] + dTDP [mitochondria] → dATP [mitochondria] + dTDP [cytosol] | several | - | SLC25A19 | -
MAR07850 | dGTP [cytosol] + dTDP [mitochondria] → dGTP [mitochondria] + dTDP [cytosol] | several | - | SLC25A19 | -
MAR06334 | ATP [mitochondria] + dUDP [cytosol] → ATP [cytosol] + dUDP [mitochondria] | several | - | SLC25A19 | 14598172
MAR07828 | dUDP [mitochondria] + dUTP [cytosol] → dUDP [cytosol] + dUTP [mitochondria] | several | - | SLC25A19 | -
MAR06337 | ADP [mitochondria] + dUDP [cytosol] → ADP [cytosol] + dUDP [mitochondria] | several | - | SLC25A19 | 14598172
MAR07835 | dTTP [cytosol] + dUDP [mitochondria] → dTTP [mitochondria] + dUDP [cytosol] | several | - | SLC25A19 | -
MAR07858 | dUDP [cytosol] → dUDP [nucleus] | several | - | - | - Closed in the default model.
MAR07839 | dATP [cytosol] + dUDP [mitochondria] → dATP [mitochondria] + dUDP [cytosol] | several | - | SLC25A19 | -
MAR07842 | dCTP [cytosol] + dUDP [mitochondria] → dCTP [mitochondria] + dUDP [cytosol] | several | - | SLC25A19 | -
MAR07849 | dGTP [cytosol] + dUDP [mitochondria] → dGTP [mitochondria] + dUDP [cytosol] | several | - | SLC25A19 | -
MAR07829 | dGDP [mitochondria] + dUTP [cytosol] → dGDP [cytosol] + dUTP [mitochondria] | several | - | SLC25A19 | -
MAR06333 | ATP [mitochondria] + dGDP [cytosol] → ATP [cytosol] + dGDP [mitochondria] | several | - | SLC25A19 | 14598172
MAR07837 | dGDP [mitochondria] + dTTP [cytosol] → dGDP [cytosol] + dTTP [mitochondria] | several | - | SLC25A19 | -
MAR06336 | ADP [mitochondria] + dGDP [cytosol] → ADP [cytosol] + dGDP [mitochondria] | several | - | SLC25A19 | 14598172
MAR07843 | dCTP [cytosol] + dGDP [mitochondria] → dCTP [mitochondria] + dGDP [cytosol] | several | - | SLC25A19 | -
MAR07851 | dGDP [mitochondria] + dGTP [cytosol] → dGDP [cytosol] + dGTP [mitochondria] | several | - | SLC25A19 | -
MAR07853 | dATP [cytosol] + dGDP [mitochondria] → dATP [mitochondria] + dGDP [cytosol] | several | - | SLC25A19 | -
MAR09179 | D-ornithine [cytosol] ⇌ D-ornithine [peroxisome] | several | - | - | -
MAR11843: Transport of Ornithine, Peroxisomal | D-ornithine [peroxisome] + H+ [cytosol] → D-ornithine [cytosol] + H+ [peroxisome] | several | - | - | 12807890 Closed in the default model.
MAR05424 | N-acetylneuraminate [cytosol] ⇌ N-acetylneuraminate [nucleus] | several | - | - | -
MAR08828 | PI pool [cytosol] ⇌ PI pool [nucleus] | several | - | - | -
MAR08894 | GMP [cytosol] → GMP [nucleus] | several | - | - | - Closed in the default model.
MAR07196 | H+ [cytosol] + N-acetylneuraminate [cytosol] ⇌ H+ [lysosome] + N-acetylneuraminate [lysosome] | several | - | SLC17A5 | -
MAR07727 | GMP [cytosol] ⇌ GMP [lysosome] | several | - | - | -
MAR07331 | GMP [cytosol] ⇌ GMP [Golgi apparatus] | several | - | - | -
MAR07733 | GDP-L-fucose [cytosol] + GMP [Golgi apparatus] ⇌ GDP-L-fucose [Golgi apparatus] + GMP [cytosol] | several | - | SLC35C1 | -
MAR01672 | 7alpha-hydroxycholest-4-en-3-one [cytosol] ⇌ 7alpha-hydroxycholest-4-en-3-one [endoplasmic reticulum] | several | - | - | 12543708
MAR02297: Active Transport | 7alpha-hydroxycholest-4-en-3-one [endoplasmic reticulum] + ATP [endoplasmic reticulum] + H2O [endoplasmic reticulum] → 7alpha-hydroxycholest-4-en-3-one [cytosol] + ADP [endoplasmic reticulum] + H+ [endoplasmic reticulum] + Pi [endoplasmic reticulum] | several | - | - | 12543708 Closed in the default model.
MAR11383: Transport of 7Alpha-Hydroxycholest-4-En-3-One, Active Transport | 7alpha-hydroxycholest-4-en-3-one [cytosol] + ATP [cytosol] + H2O [cytosol] → ADP [cytosol] + H+ [cytosol] + Pi [cytosol] + 7alpha-hydroxycholest-4-en-3-one [extracellular] | several | - | ABCB11 or ABCC3 or ABCC11 | 19498215 Closed in the default model.
MAR11384: Transport of 7Alpha-Hydroxycholest-4-En-3-One, Sodium Symport | 7alpha-hydroxycholest-4-en-3-one [cytosol] + Na+ [cytosol] → Na+ [extracellular] + 7alpha-hydroxycholest-4-en-3-one [extracellular] | several | - | SLC10A1 | 19498215 Closed in the default model.
MAR05203 | apoB100 [cytosol] → apoB100 [endoplasmic reticulum] | several | - | - | 12006608 Closed in the default model.
MAR05211 | apoE [cytosol] → apoE [endoplasmic reticulum] | several | - | - | 12006608 Closed in the default model.
MAR09177 | etiocholanolone [cytosol] ⇌ etiocholanolone [endoplasmic reticulum] | several | - | - | -
MAR11853: Transport of 3Alpha-Hydroxy-5Beta-Androstan-17-One, Endoplasmatic Reticulum | ATP [cytosol] + etiocholanolone [endoplasmic reticulum] + H2O [cytosol] → ADP [cytosol] + etiocholanolone [cytosol] + H+ [cytosol] + Pi [cytosol] | several | - | - | 15290871 Closed in the default model.
MAR11759: Transport of 3Alpha-Hydroxy-5Beta-Androstan-17-One, Extracellular | ATP [cytosol] + etiocholanolone [cytosol] + H2O [cytosol] → ADP [cytosol] + etiocholanolone [extracellular] + H+ [cytosol] + Pi [cytosol] | several | - | ABCB1 | 15290871 Closed in the default model.
MAR01647: Transport of Pristanoyl Coenzyme A, Peroxisomal | Pristanoyl Coenzyme A [peroxisome] → Pristanoyl Coenzyme A [cytosol] | several | - | - | - Closed in the default model.
MAR06775: Transport of Pristanoylcoa from Cytosol to Peroxisomes. | ATP [cytosol] + H2O [cytosol] + Pristanoyl Coenzyme A [cytosol] → ADP [cytosol] + H+ [cytosol] + Pi [cytosol] + Pristanoyl Coenzyme A [peroxisome] | several | - | ABCD3 | 11356164
MAR01661: Phosphatidylserine Flippase | ATP [cytosol] + H2O [cytosol] + PS-LD pool [extracellular] → ADP [cytosol] + H+ [cytosol] + Pi [cytosol] + PS-LD pool [cytosol] | several | - | ATP8A1 or ATP10A | 10198212, 10856717, 11353404
MAR01664: Phosphatidylserine Flippase | ATP [cytosol] + H2O [cytosol] + PS-LD pool [cytosol] → ADP [cytosol] + H+ [cytosol] + Pi [cytosol] + PS-LD pool [mitochondria] | several | - | ATP8A1 or ATP10A | 10198212, 10856717, 11353404
MAR09901: Phosphatidylserine Transport by ABCa1 | ATP [cytosol] + H2O [cytosol] + PS-LD pool [cytosol] → ADP [cytosol] + H+ [cytosol] + Pi [cytosol] + PS-LD pool [extracellular] | several | - | ABCA1 | -
MAR01669: Transport of Phosphatidylserine | PS-LD pool [extracellular] → PS-LD pool [cytosol] | several | 2.7.8.8 | - | - Closed in the default model.
MAR01827: Cholesterol Ester Transporter | cholesterol-ester pool [extracellular] ⇌ cholesterol-ester pool [cytosol] | several | - | - | 12840657
MAR07742: Transport of Cholesterol Ester | cholesterol-ester pool [cytosol] → cholesterol-ester pool [extracellular] | several | - | - | - Closed in the default model.
MAR02225: Free Diffusion | HCO3- [cytosol] ⇌ HCO3- [mitochondria] | several | - | - | 911815
MAR06873: Release of B12 by SIMPle Diffusion | cobamide-coenzyme [cytosol] → cobamide-coenzyme [extracellular] | several | - | - | -
MAR06884: Transport of Adenosylcobalamin into the Intestine | cobamide-coenzyme [extracellular] → cobamide-coenzyme [cytosol] | several | - | CUBN and CBLIF and AMN | 19832808
MAR06913: Transport of Glycylproline by the Apical Pept1 Amino Acid Transporters | H+ [extracellular] + Glycylproline [extracellular] → H+ [cytosol] + Glycylproline [cytosol] | several | - | SLC15A1 | 7858848, 14965252, 14977407, 10330047
MAR10486: Transport of Glycylproline | Glycylproline [cytosol] → Glycylproline [extracellular] | several | - | - | 24870542 Closed in the default model.
MAR07150: Transport of Leucylleucine by the Apical Pept1 Amino Acid Transporters | H+ [extracellular] + Leucylleucine [extracellular] → H+ [cytosol] + Leucylleucine [cytosol] | several | - | SLC15A1 | 7858848, 14965252, 14977407, 10330047
MAR10485: Transport of Leucylleucine, Reversible | Leucylleucine [cytosol] → Leucylleucine [extracellular] | several | - | - | 24870542 Closed in the default model.
MAR07192: Transport of Prolylglycine by the Apical Pept1 Amino Acid Transporters | H+ [extracellular] + L-Prolinylglycine [extracellular] → H+ [cytosol] + L-Prolinylglycine [cytosol] | several | - | SLC15A1 | 7858848, 14965252, 14977407, 10330047
MAR10487: Transport of Prolylglycine | L-Prolinylglycine [cytosol] → L-Prolinylglycine [extracellular] | several | - | - | 24870542 Closed in the default model.
MAR09903: Vitamin Transport by ABCa4 | ATP [cytosol] + H2O [cytosol] + retinal [extracellular] → ADP [cytosol] + H+ [cytosol] + Pi [cytosol] + retinal [cytosol] | several | - | ABCA4 | - Closed in the default model.
MAR10483: Transport of Retinal | retinal [cytosol] ⇌ retinal [extracellular] | several | - | - | 24870542
MAR09913: Transport of O-Propanoylcarnitine | Na+ [cytosol] + O-propanoylcarnitine [cytosol] → Na+ [extracellular] + O-propanoylcarnitine [extracellular] | several | - | SLC22A5 | -
MAR11275: Transport of O-Propanoylcarnitine | O-propanoylcarnitine [extracellular] → O-propanoylcarnitine [cytosol] | several | - | - | - Closed in the default model.
MAR10367: Transport of O-Propanoylcarnitine, Sodium Symport | O-propanoylcarnitine [cytosol] → O-propanoylcarnitine [extracellular] | several | - | - | - Closed in the default model.
MAR09914: Transport of 6Z,9Z-Octadecadienoylcarnitine | (6Z,9Z)-octadecadienoylcarnitine [cytosol] + Na+ [cytosol] → Na+ [extracellular] + (6Z,9Z)-octadecadienoylcarnitine [extracellular] | several | - | SLC22A5 | -
MAR11272: Transport of 6Z,9Z-Octadecadienoylcarnitine | (6Z,9Z)-octadecadienoylcarnitine [extracellular] ⇌ (6Z,9Z)-octadecadienoylcarnitine [cytosol] | several | - | - | -
MAR09915: Transport of L-Oleoylcarnitine | Na+ [cytosol] + octadecenoylcarnitine(5) [cytosol] → Na+ [extracellular] + octadecenoylcarnitine(5) [extracellular] | several | - | SLC22A5 | -
MAR11274: Transport of L-Oleoylcarnitine | octadecenoylcarnitine(5) [extracellular] ⇌ octadecenoylcarnitine(5) [cytosol] | several | - | - | -
MAR09916: Transport of O-Octadecanoyl-R-Carnitine | Na+ [cytosol] + stearoylcarnitine [cytosol] → Na+ [extracellular] + stearoylcarnitine [extracellular] | several | - | SLC22A5 | -
MAR11277: Transport of O-Octadecanoyl-R-Carnitine | stearoylcarnitine [extracellular] ⇌ stearoylcarnitine [cytosol] | several | - | - | -
MAR09918: Transport of Palmitoleoyl-Carnitine | Na+ [cytosol] + palmitoleoyl-carnitine [cytosol] → Na+ [extracellular] + palmitoleoyl-carnitine [extracellular] | several | - | SLC22A5 | -
MAR11270: Transport of Palmitoleoyl-Carnitine | palmitoleoyl-carnitine [extracellular] ⇌ palmitoleoyl-carnitine [cytosol] | several | - | - | -
MAR09957: Transport of Elaidic Carnitine, Sodium Symport | (9E)-octadecenoylcarnitine [cytosol] + Na+ [cytosol] → Na+ [extracellular] + (9E)-octadecenoylcarnitine [extracellular] | several | 3.1.1.4 | - | - Closed in the default model.
MAR10178: Transport of Elaidic Carnitine by Diffusion | (9E)-octadecenoylcarnitine [cytosol] ⇌ (9E)-octadecenoylcarnitine [extracellular] | several | - | - | -
MAR11269: Transport of Elaidic Carnitine | (9E)-octadecenoylcarnitine [extracellular] → (9E)-octadecenoylcarnitine [cytosol] | several | - | - | - Closed in the default model.
MAR09961: Transport of Tetradecanoyl Carnitine, Sodium Symport | Na+ [cytosol] + tetradecenoylcarnitine(5) [cytosol] → Na+ [extracellular] + tetradecenoylcarnitine(5) [extracellular] | several | 3.1.1.4 | - | - Closed in the default model.
MAR11280: Transport of Tetradecanoyl Carnitine | tetradecenoylcarnitine(5) [extracellular] ⇌ tetradecenoylcarnitine(5) [cytosol] | several | - | - | -
MAR09962: Transport of 12-Hydroperoxyeicosa-5, 8, 10, 14-Tetraenoate, by FATP | 12(S)-HPETE [cytosol] + ATP [cytosol] + H2O [cytosol] → 12(S)-HPETE [extracellular] + ADP [cytosol] + H+ [cytosol] + Pi [cytosol] | several | 3.1.1.4 | - | 9831619, 5555776, 23104810 Closed in the default model.